KBase model GCF_000284255.1: Purine metabolism
Organism: Rubrivivax gelatinosus IL144
64 reactions and 56 genes.
The model file names no subsystems; reactions are grouped by the subsystem or pathway that their identifiers have in BiGG, VMH, KEGG or MetaCyc, so a group may be only a fragment of its pathway.

reaction | equation | compartment | EC | gene rule | PMID
rxn00242_c0: guanosine-3',5'-bis(diphosphate) 3'-diphosphohydrolase | H2O + Guanosine 3',5'-bis(diphosphate) -> PPi + GDP | cytosol | 3.1.7.2 | RGE_RS17410 | -
rxn00097_c0: ATP:AMP phosphotransferase | ATP + AMP + H+ <-> 2 ADP | cytosol | 2.7.4.3 | RGE_RS15590 | -
rxn00131_c0: AMP phosphoribohydrolase | H2O + AMP <-> ribose-5-phosphate + Adenine | cytosol | 3.2.2.4 | RGE_RS21360 | -
rxn00139_c0: AMP:diphosphate phospho-D-ribosyltransferase | PRPP + Adenine -> PPi + AMP + H+ | cytosol | 2.4.2.7, 2.4.2.8 | RGE_RS22935 | -
rxn01138_c0: Adenosine:phosphate alpha-D-ribosyltransferase | Phosphate + Adenosine <-> Adenine + Ribose 1-phosphate | cytosol | 2.4.2.1 | RGE_RS06285 and RGE_RS22275 | -
rxn01859_c0: Deoxyadenosine:orthophosphate ribosyltransferase | Phosphate + Deoxyadenosine <-> Adenine + deoxyribose-1-phosphate | cytosol | 2.4.2.1 | RGE_RS06285 and RGE_RS22275 | -
rxn01446_c0: Deoxyguanosine:orthophosphate ribosyltransferase | Phosphate + Deoxyguanosine <-> Guanine + deoxyribose-1-phosphate | cytosol | 2.4.2.1, 2.4.2.4 | RGE_RS06285 and RGE_RS22275 | -
rxn01548_c0: guanosine:phosphate alpha-D-ribosyltransferase | Phosphate + Guanosine <-> Guanine + Ribose 1-phosphate | cytosol | 2.4.2.1, 2.4.2.15 | RGE_RS06285 and RGE_RS22275 | -
rxn00915_c0: GMP:diphosphate 5-phospho-alpha-D-ribosyltransferase | PRPP + Guanine -> PPi + H+ + GMP | cytosol | 2.4.2.22, 2.4.2.7, 2.4.2.8 | RGE_RS13345 | -
rxn00837_c0: inosine-5'-phosphate:NADP+ oxidoreductase (aminating) | NADPH + 2 H+ + GMP -> NADP + NH3 + IMP | cytosol | 1.6.6.8, 1.7.1.7 | RGE_RS16530 | -
rxn00838_c0: IMP:L-aspartate ligase (GDP-forming) | GTP + L-Aspartate + IMP -> Phosphate + GDP + 2 H+ + Adenylosuccinate | cytosol | 6.3.4.4 | RGE_RS13350 | -
rxn00800_c0: N6-(1,2-dicarboxyethyl)AMP AMP-lyase (fumarate-forming) | Adenylosuccinate <-> AMP + Fumarate | cytosol | 4.3.2.2 | RGE_RS22375 | -
rxn03136_c0: 1-(5'-Phosphoribosyl)-5-amino-4-(N-succinocarboxamide)-imidazole AMP-lyase | SAICAR <-> H+ + Fumarate + AICAR | cytosol | 4.3.2.2 | RGE_RS22375 | -
rxn03137_c0: 10-Formyltetrahydrofolate:5'-phosphoribosyl-5-amino-4-imidazolecarboxamide formyltransferase | 10-Formyltetrahydrofolate + AICAR <-> Tetrahydrofolate + FAICAR | cytosol | 2.1.2.3 | RGE_RS04995 | -
rxn03004_c0: 10-Formyltetrahydrofolate:5'-phosphoribosylglycinamide formyltransferase | 10-Formyltetrahydrofolate + GAR <-> H+ + Tetrahydrofolate + N-Formyl-GAR | cytosol | 2.1.2.2 | RGE_RS16670 | -
rxn03084_c0: 5'-Phosphoribosylformylglycinamide:L-glutamine amido-ligase (ADP-forming) | H2O + ATP + L-Glutamine + N-Formyl-GAR -> ADP + Phosphate + L-Glutamate + H+ + 5'-Phosphoribosylformylglycinamidine | cytosol | 6.3.5.3 | RGE_RS11615 | -
rxn02937_c0: 2-(Formamido)-N1-(5-phosphoribosyl)acetamidine cyclo-ligase (ADP-forming) | ATP + 5'-Phosphoribosylformylglycinamidine <-> ADP + Phosphate + H+ + AIR | cytosol | 6.3.3.1 | RGE_RS16075 | -
rxn00832_c0: IMP 1,2-hydrolase (decyclizing) | H2O + IMP <-> FAICAR | cytosol | 2.1.2.3, 3.5.4.10 | RGE_RS04995 | -
rxn00831_c0: Inosine 5'-monophosphate phosphohydrolase | H2O + IMP -> Phosphate + Inosine | cytosol | 3.1.3.5, 3.1.3.99 | RGE_RS02645 and RGE_RS22320 and RGE_RS03825 and RGE_RS07750 | -
rxn01358_c0: inosine:phosphate alpha-D-ribosyltransferase | Phosphate + Inosine <-> HYXN + Ribose 1-phosphate | cytosol | 2.4.2.1, 2.4.2.15 | RGE_RS06285 and RGE_RS22275 | -
rxn01297_c0: hypoxanthine:NAD+ oxidoreductase | H2O + NAD + HYXN <-> NADH + H+ + XAN | cytosol | 1.17.1.4 | RGE_RS19510 or RGE_RS19515 or RGE_RS19515 | -
rxn01522_c0: xanthine:NAD+ oxidoreductase | H2O + NAD + XAN -> NADH + H+ + Urate | cytosol | 1.1.1.204, 1.17.1.4 | RGE_RS19510 and RGE_RS19515 | -
rxn01544_c0: XMP:pyrophosphate phosphoribosyltransferase | PRPP + XAN -> PPi + H+ + XMP | cytosol | 2.4.2.22, 2.4.2.8 | RGE_RS13345 | -
rxn00917_c0: Xanthosine-5'-phosphate:L-glutamine amido-ligase (AMP-forming) | H2O + ATP + L-Glutamine + XMP -> PPi + AMP + L-Glutamate + 3 H+ + GMP | cytosol | 6.3.5.2 | RGE_RS15060 | -
rxn00913_c0: Guanosine 5'-monophosphate phosphohydrolase | H2O + GMP -> Phosphate + Guanosine | cytosol | 3.1.3.5 | RGE_RS02645 and RGE_RS22320 and RGE_RS03825 and RGE_RS07750 | -
rxn00239_c0: ATP:GMP phosphotransferase | ATP + H+ + GMP <-> ADP + GDP | cytosol | 2.7.4.8 | RGE_RS17390 | -
rxn01961_c0: Xanthosine 5'-phosphate phosphohydrolase | H2O + XMP -> Phosphate + Xanthosine | cytosol | 3.1.3.5 | RGE_RS02645 and RGE_RS22320 and RGE_RS03825 and RGE_RS07750 | -
rxn01649_c0: Xanthosine:orthophosphate ribosyltransferase | Phosphate + Xanthosine <-> XAN + Ribose 1-phosphate | cytosol | 2.4.2.-, 2.4.2.1 | RGE_RS06285 and RGE_RS22275 | -
rxn00834_c0: IMP:NAD+ oxidoreductase | H2O + NAD + IMP <-> NADH + H+ + XMP | cytosol | 1.1.1.205 | RGE_RS15070 and RGE_RS07785 | -
rxn01985_c0: Deoxyinosine:orthophosphate ribosyltransferase | Phosphate + Deoxyinosine <-> HYXN + deoxyribose-1-phosphate | cytosol | 2.4.2.1, 2.4.2.4 | RGE_RS06285 and RGE_RS22275 | -
rxn01225_c0: Guanine aminohydrolase | H2O + H+ + Guanine -> NH3 + XAN | cytosol | 3.5.4.3 | RGE_RS19520 | -
rxn02938_c0: 1-(5-Phospho-D-ribosyl)-5-amino-4-imidazolecarboxylate carboxy-lyase | H+ + 5'-Phosphoribosyl-4-carboxy-5-aminoimidazole -> CO2 + AIR | cytosol | 4.1.1.21 | (RGE_RS02310 and RGE_RS02315) or RGE_RS02315 or RGE_RS02310 | -
rxn01445_c0: 2'-Deoxyguanosine 5'-monophosphate phosphohydrolase | H2O + dGMP -> Phosphate + Deoxyguanosine | cytosol | 3.1.3.5 | RGE_RS03825 and RGE_RS02645 and RGE_RS22320 and RGE_RS07750 | -
rxn01352_c0: dGTP triphosphohydrolase | H2O + dGTP <-> Deoxyguanosine + Triphosphate | cytosol | 3.1.5.1 | RGE_RS04045 | -
rxn05234_c0: 2'-Deoxyguanosine 5'-triphosphate:oxydized-thioredoxin 2'-oxidoreductase | GTP + trdrd -> H2O + dGTP + trdox | cytosol | 1.17.4.2 | RGE_RS01875 | -
rxn01353_c0: ATP:dGDP phosphotransferase | ATP + dGDP <-> ADP + dGTP | cytosol | 2.7.4.6 | RGE_RS13425 | -
rxn02103_c0: (S)-Ureidoglycolate:NADP+ oxidoreductase | NADP + Ureidoglycolate <-> NADPH + H+ + Oxalurate | cytosol | 1.1.1.154 | RGE_RS12270 | -
rxn02102_c0: (S)-Ureidoglycolate:NAD+ oxidoreductase | NAD + Ureidoglycolate <-> NADH + H+ + Oxalurate | cytosol | 1.1.1.154, 1.1.1.350 | RGE_RS12270 | -
rxn04457_c0: rxn04457 | 5-Hydroxy-2-oxo-4-ureido-2,5-dihydro-1H-imidazole-5-carboxylate -> CO2 + (R)-Allantoin | cytosol | - | - | -
rxn00790_c0: 5-phosphoribosylamine:diphosphate phospho-alpha-D-ribosyltransferase (glutamate-amidating) | H2O + L-Glutamine + PRPP -> PPi + L-Glutamate + H+ + 5-Phosphoribosylamine | cytosol | 2.4.2.14 | RGE_RS06160 | -
rxn02895_c0: 5-Phospho-D-ribosylamine:glycine ligase (ADP-forming) | ATP + Glycine + 5-Phosphoribosylamine -> ADP + Phosphate + H+ + GAR | cytosol | 6.3.4.13 | RGE_RS18830 | -
rxn00237_c0: ATP:GDP phosphotransferase | ATP + GDP <-> ADP + GTP | cytosol | 2.7.4.6 | RGE_RS13425 | -
rxn00132_c0: Adenosine 5'-monophosphate phosphohydrolase | H2O + AMP -> Phosphate + Adenosine | cytosol | 3.1.3.5 | RGE_RS03825 and RGE_RS02645 and RGE_RS22320 and RGE_RS07750 | -
rxn01137_c0: Adenosine aminohydrolase | H2O + H+ + Adenosine -> NH3 + Inosine | cytosol | 3.5.4.4 | RGE_RS22245 and RGE_RS19265 | -
rxn00095_c0: P1,P4-bis(5'-adenosyl)-tetraphosphate nucleotidebisphosphohydrolase | H2O + AppppA -> 2 ADP | cytosol | 3.6.1.41 | RGE_RS08905 | -
rxn01509_c0: ATP:(d)GMP phosphotransferase | ATP + H+ + dGMP <-> ADP + dGDP | cytosol | 2.7.4.12, 2.7.4.8 | RGE_RS17390 | -
rxn03147_c0: 1-(5-Phosphoribosyl)-5-amino-4-carboxyimidazole:L-aspartate ligase (ADP-forming) | ATP + L-Aspartate + 5'-Phosphoribosyl-4-carboxy-5-aminoimidazole -> ADP + Phosphate + H+ + SAICAR | cytosol | 6.3.2.6 | RGE_RS02300 | -
rxn00515_c0: ATP:IDP phosphotransferase | ATP + IDP <-> ADP + ITP | cytosol | 2.7.4.6 | RGE_RS13425 | -
rxn00775_c0: ADPribose ribophosphohydrolase | H2O + ADPribose -> AMP + 2 H+ + ribose-5-phosphate | cytosol | 3.6.1.-, 3.6.1.13, 3.6.1.21 | RGE_RS06310 and RGE_RS07725 | -
rxn05231_c0: 2'-Deoxyadenosine 5'-diphosphate:oxidized-thioredoxin 2'-oxidoreductase | ADP + trdrd -> H2O + dADP + trdox | cytosol | 1.17.4.1 | RGE_RS20620 or RGE_RS20625 | -
rxn01127_c0: ATP:dAMP phosphotransferase | ATP + H+ + dAMP <-> ADP + dADP | cytosol | 2.7.4.11, 2.7.4.3 | RGE_RS15590 | -
rxn00839_c0: ATP:dADP phosphotransferase | ATP + dADP <-> ADP + dATP | cytosol | 2.7.4.6 | RGE_RS13425 | -
rxn00379_c0: ATP:sulfate adenylyltransferase | ATP + Sulfate <-> PPi + APS | cytosol | 2.7.7.4 | RGE_RS15210 or RGE_RS15215 | -
rxn00361_c0: ATP:adenylylsulfate 3'-phosphotransferase | ATP + APS <-> ADP + 3-phosphoadenylylsulfate + H+ | cytosol | 2.7.1.25 | RGE_RS15215 | -
rxn00303_c0: ATP:GTP 3'-diphosphotransferase | ATP + GTP <-> AMP + 2 H+ + Guanosine 5'-triphosphate,3'-diphosphate | cytosol | 2.7.6.5 | RGE_RS13050 or RGE_RS17410 | -
rxn00065_c0: ATP diphosphate-lyase (cyclizing; 3',5'-cyclic-AMP-forming) | ATP -> PPi + H+ + cAMP | cytosol | 4.6.1.1 | (RGE_RS13155 and RGE_RS23370 and RGE_RS00875) or (RGE_RS13155 and RGE_RS23370 and RGE_RS00875) | -
rxn00101_c0: Urea amidohydrolase | H2O + 2 H+ + Urea -> CO2 + 2 NH3 | cytosol | 3.5.1.5 | (RGE_RS19565 and RGE_RS19575 and RGE_RS19570) or (RGE_RS19905 and RGE_RS19900 and RGE_RS19910 and RGE_RS19405) | -
rxn02521_c0: 2',3'-Cyclic AMP 3'-nucleotidohydrolase | H2O + 2',3'-Cyclic AMP -> H+ + 3'-AMP | cytosol | 3.1.4.16 | RGE_RS15735 | -
rxn03483_c0: 2',3'-Cyclic GMP 3'-nucleotidohydrolase | H2O + 2',3'-Cyclic GMP -> H+ + Gp | cytosol | 3.1.4.16 | RGE_RS15735 | -
rxn01507_c0: 2'-Deoxyadenosine 5'-monophosphate phosphohydrolase | H2O + dAMP -> Phosphate + Deoxyadenosine | cytosol | 3.1.3.5 | RGE_RS02645 and RGE_RS22320 and RGE_RS03825 and RGE_RS07750 | -
rxn01858_c0: Deoxyadenosine aminohydrolase | H2O + H+ + Deoxyadenosine -> NH3 + Deoxyinosine | cytosol | 3.5.4.4 | RGE_RS22245 and RGE_RS19265 | -
rxn05233_c0: 2'-Deoxyguanosine 5'-diphosphate:oxidized-thioredoxin 2'-oxidoreductase | GDP + trdrd -> H2O + dGDP + trdox | cytosol | 1.17.4.1 | RGE_RS20620 or RGE_RS20625 | -
rxn00114_c0: ATP:carbamate phosphotransferase | ATP + CO2 + NH3 <-> ADP + 2 H+ + Carbamoylphosphate | cytosol | 2.7.2.2 | RGE_RS04360 | -
rxn05232_c0: 2'-Deoxyadenosine 5'-triphosphate:oxydized-thioredoxin 2'-oxidoreductase | ATP + trdrd -> H2O + dATP + trdox | cytosol | 1.17.4.2 | RGE_RS01875 | -

Genes: RGE_RS06285, RGE_RS22275, RGE_RS22375, RGE_RS19510, RGE_RS19515, RGE_RS15215, RGE_RS17410, RGE_RS16530, RGE_RS15590, RGE_RS02645, RGE_RS22320, RGE_RS03825, RGE_RS07750, RGE_RS21360, RGE_RS02310, RGE_RS02315, RGE_RS15060, RGE_RS01875, RGE_RS12270, RGE_RS22935, RGE_RS06160, RGE_RS13425, RGE_RS13350, RGE_RS04045, RGE_RS08905, RGE_RS17390, RGE_RS13345, RGE_RS02300, RGE_RS04995, RGE_RS06310, RGE_RS07725, RGE_RS18830, RGE_RS20620, RGE_RS20625, RGE_RS15210, RGE_RS13050, RGE_RS13155, RGE_RS23370, RGE_RS00875, RGE_RS19565, RGE_RS19575, RGE_RS19570, RGE_RS19905, RGE_RS19900, RGE_RS19910, RGE_RS19405, RGE_RS16075, RGE_RS15735, RGE_RS15070, RGE_RS07785, RGE_RS11615, RGE_RS04360, RGE_RS19520, RGE_RS16670, RGE_RS22245, RGE_RS19265